Luo2022 - iLJ1162-genome-scale metabolic network Shewanella oneidensis MR-1 (matthew169169/aivc), a genome-scale metabolic model of Shewanella oneidensis MR-1: subsystems with one or two reactions
The model file names no subsystems; reactions are grouped by the subsystem or pathway that their identifiers have in BiGG, VMH, KEGG or MetaCyc, so a group may be only a fragment of its pathway.

Cell Wall/Membrane/Envelope Metabolism
1. Phosphatidate phosphatase (PAP_c0)
   H2O + 1,2-diacyl-sn-glycerol 3-phosphate → Phosphate + 1,2-Diacyl-sn-glycerol  (cytosol)

(aminomethyl)phosphonate degradation
1. diphosphate phosphohydrolase (rxn00001_c0), EC 3.6.1.1
   H2O + PPi → 2 Phosphate + H+  (cytosol)
   Genes: G_SO_4190

Tropane, piperidine and pyridine alkaloid biosynthesis
1. Putrescine:putrescine 4-aminobutyltransferase (ammonia-forming) (rxn00015_c0), EC 2.5.1.44
   2 Putrescine → NH3 + Homospermidine  (cytosol)
   Genes: G_SO_4056

2'-deoxymugineic acid phytosiderophore biosynthesis
1. S adenosyl L methionine S adenosyl L methionine 3 amino 3 carboxypropyltransferase (rxn00055_c0), EC 2.5.1.43
   3 S-Adenosyl-L-methionine → 4 H+ + 3 5-Methylthioadenosine + Nicotianamine  (cytosol)
   Genes: G_SO_2903
2. S_adenosyl_L_methionine_S_adenosyl_L_methionine_3_amino_3_carboxypropyltransferase_c0 (reversible) (rxn00055_c0_REV), EC 2.5.1.43
   4 H+ + 3 5-Methylthioadenosine + Nicotianamine → 3 S-Adenosyl-L-methionine  (cytosol)
   Genes: G_SO_2903

iron reduction and absorption
1. Fe2 plus NAD plus oxidoreductase (rxn00068_c0), EC 1.16.1.7
   NAD + H+ + 2 Fe2+ → NADH + 2 fe3  (cytosol)
   Genes: G_SO_1158 Closed in the default model.

superoxide radicals degradation
1. Superoxide:superoxide oxidoreductase (rxn00206_c0), EC 1.15.1.1
   2 H+ + 2 O2- → O2 + H2O2  (cytosol)
   Genes: G_SO_2881

L-arginine degradation VIII (arginine oxidase pathway)
1. rxn00398 (rxn00398_c0), EC 1.4.3.-, 1.4.3.2
   H2O + O2 + L-Arginine → NH3 + H2O2 + 2-Oxoarginine  (cytosol)
   Genes: G_SO_1274

S-methyl-5-thio-alpha-D-ribose 1-phosphate degradation II
1. O-acetyl-L-homoserine:methanethiol 3-amino-3-carboxypropyltransferase (rxn00453_c0), EC 2.5.1.49
   MTTL + O-Acetyl-L-homoserine → Acetate + L-Methionine + H+  (cytosol)
   Genes: G_SO_1095

pentose phosphate pathway (oxidative branch) I
1. D glucose 6 phosphate NADP plus 1 oxidoreductase (rxn00604_c0), EC 1.1.1.49
   NADP + D-glucose-6-phosphate → NADPH + H+ + 6-phospho-D-glucono-1-5-lactone  (cytosol)
   Genes: G_SO_2489

pyruvate fermentation to opines
1. N D 1 carboxyethyl beta alanine NAD plus oxidoreductase beta alanine forming (rxn00655_c0), EC 1.5.1.26
   H2O + NAD + beta-Alanopine → NADH + Pyruvate + H+ + beta-Alanine  (cytosol)
   Genes: G_SO_3646
2. N_D_1_carboxyethyl_beta_alanine_NAD_plus__oxidoreductase_beta_alanine_forming_c0 (reversible) (rxn00655_c0_REV), EC 1.5.1.26
   NADH + Pyruvate + H+ + beta-Alanine → H2O + NAD + beta-Alanopine  (cytosol)
   Genes: G_SO_3646

superpathway of (Kdo)2-lipid A biosynthesis
1. D arabinose 5 phosphate aldose ketose isomerase (rxn01117_c0), EC 5.3.1.13
   D-Arabinose5-phosphate → D-Ribulose5-phosphate  (cytosol)
   Genes: G_SO_3956
2. D_arabinose_5_phosphate_aldose_ketose_isomerase_c0 (reversible) (rxn01117_c0_REV), EC 5.3.1.13
   D-Ribulose5-phosphate → D-Arabinose5-phosphate  (cytosol)
   Genes: G_SO_3956

L-leucine degradation I
1. 4 methyl 2 oxopentanoate NAD plus oxidoreductase CoA mehtylpropanoylating (rxn01207_c0), EC 1.2.1.25
   NAD + CoA + 4MOP → NADH + CO2 + Isovaleryl-CoA  (cytosol)
   Genes: G_SO_2339 and G_SO_2340 and G_SO_2341 and G_SO_0426

homospermidine biosynthesis
1. Spermidine putrescine 4 aminobutyltransferase propane 1 3 diamine forming (rxn01405_c0), EC 2.5.1.44, 2.5.1.45
   Putrescine + Spermidine → 1,3-Propanediamine + Homospermidine  (cytosol)
   Genes: G_SO_4056
2. Spermidine_putrescine_4_aminobutyltransferase_propane_1_3_diamine_forming_c0 (reversible) (rxn01405_c0_REV), EC 2.5.1.44, 2.5.1.45
   1,3-Propanediamine + Homospermidine → Putrescine + Spermidine  (cytosol)
   Genes: G_SO_4056

superpathway of purines degradation in plants
1. Guanosine aminohydrolase (rxn01547_c0), EC 3.5.4.15
   H2O + H+ + Guanosine → NH3 + Xanthosine  (cytosol)
   Genes: G_SO_2067

rutin degradation
1. quercetin:oxygen 2,3-oxidoreductase (decyclizing) (rxn01555_c0), EC 1.13.11.24
   O2 + H+ + Quercetin → CO + 2-Protocatechoylphloroglucinolcarboxylate  (cytosol)
   Genes: G_SO_0895
2. quercetin:oxygen 2,3-oxidoreductase (decyclizing) (reversible) (rxn01555_c0_REV), EC 1.13.11.24
   CO + 2-Protocatechoylphloroglucinolcarboxylate → O2 + H+ + Quercetin  (cytosol)
   Genes: G_SO_0895

Caprolactam degradation
1. Cyclohexylamine:oxygen oxidoreductase (deaminating) (rxn01600_c0), EC 1.4.3.12
   H2O + O2 + Cyclohexanamine → NH3 + H2O2 + Cyclohexanone  (cytosol)
   Genes: G_SO_1341

L-lysine biosynthesis I
1. L-Aspartate-4-semialdehyde hydro-lyase (adding pyruvate and (rxn01644_c0), EC 4.2.1.52
   Pyruvate + L-Aspartate4-semialdehyde → 2 H2O + H+ + Dihydrodipicolinate  (cytosol)
   Genes: G_SO_1879

Sphingolipid metabolism
1. Sphingomyelin cholinephosphohydrolase (rxn01844_c0), EC 3.1.4.12
   H2O + Sphingomyelin → H+ + Ceramide + Phosphocholine  (cytosol)
   Genes: G_SO_3565

L-valine degradation I
1. isobutyryl CoA dehydrogenase (rxn01924_c0), EC 1.3.99.3
   FADH2 + Methacrylyl-CoA → FAD + Isobutyryl-CoA  (cytosol)
   Genes: G_SO_1679

D-sorbitol biosynthesis I
1. Sorbitol-6-phosphate phosphohydrolase (rxn02058_c0), EC 3.1.3.50
   H2O + Sorbitol 6-phosphate → Phosphate + Sorbitol  (cytosol)
   Genes: G_SO_0431

L-cysteine degradation III
1. 3-mercaptopyruvate:cyanide sulfurtransferase (rxn02230_c0_EXP_1), EC 2.8.1.2
   HCN + Mercaptopyruvate → Pyruvate + H+ + Thiocyanate  (cytosol)
   Genes: G_SO_2740
2. 3-mercaptopyruvate:cyanide sulfurtransferase (rxn02230_c0_EXP_2), EC 2.8.1.2
   HCN + Mercaptopyruvate → Pyruvate + H+ + Thiocyanate  (cytosol)
   Genes: G_SO_1261

superpathway of phospholipid biosynthesis II (plants)
1. CTP:N-methylethanolamine-phosphate cytidylyltransferase (rxn02421_c0), EC 2.7.7.57
   CTP + N-Methylethanolamine phosphate → PPi + CDP-N-methylethanolamine  (cytosol)
   Genes: G_SO_3438

kievitone detoxification
1. Kievitone-hydrate hydro-lyase (rxn02586_c0), EC 4.2.1.95
   H2O + Kievitone → Kievitone hydrate  (cytosol)
   Genes: G_SO_0432

Indole alkaloid biosynthesis
1. S Adenosyl L methionine 16 methoxy 2 3 dihydro 3 hydroxytabersonine N methyltransferase (rxn02819_c0), EC 2.1.1.99
   S-Adenosyl-L-methionine + 16-Methoxy-2,3-dihydro-3-hydroxytabersonine → S-Adenosyl-homocysteine + H+ + Deacetoxyvindoline  (cytosol)
   Genes: G_SO_0870
2. S_Adenosyl_L_methionine_16_methoxy_2_3_dihydro_3_hydroxytabersonine_N_methyltransferase_c0 (reversible) (rxn02819_c0_REV), EC 2.1.1.99
   S-Adenosyl-homocysteine + H+ + Deacetoxyvindoline → S-Adenosyl-L-methionine + 16-Methoxy-2,3-dihydro-3-hydroxytabersonine  (cytosol)
   Genes: G_SO_0870

Phosphonate and phosphinate metabolism
1. CTP:ethanolamine-phosphate cytidylyltransferase (rxn02961_c0), EC 2.7.7.14
   CTP + Ciliatine → PPi + H+ + CMPciliatine  (cytosol)
   Genes: G_SO_1171
2. rxn02962 (rxn02962_c0), EC 4.99.1.-
   H2O2 + Ciliatine → Phosphate + H+ + Aminoethanol  (cytosol)
   Genes: G_SO_3108

Flavone and flavonol biosynthesis
1. UDP apiose apigenin 7 O beta D glucoside 2 O beta D apiofuranosyltransferase (rxn03120_c0), EC 2.4.2.25
   UDP-apiose + Cosmetin → UDP + Apiin  (cytosol)
   Genes: G_SO_3113
2. UDP_apiose_apigenin_7_O_beta_D_glucoside_2_O_beta_D_apiofuranosyltransferase_c0 (reversible) (rxn03120_c0_REV), EC 2.4.2.25
   UDP + Apiin → UDP-apiose + Cosmetin  (cytosol)
   Genes: G_SO_3113

Chlorocyclohexane and chlorobenzene degradation
1. cis 2 Chloro 4 carboxymethylenebut 2 en 1 4 olide cis trans isomerase (rxn03142_c0), EC 5.2.1.10
   cis-2-Chlorodienelactone → trans-2-Chlorodienelactone  (cytosol)
   Genes: G_SO_1671
2. cis_2_Chloro_4_carboxymethylenebut_2_en_1_4_olide_cis_trans_isomerase_c0 (reversible) (rxn03142_c0_REV), EC 5.2.1.10
   trans-2-Chlorodienelactone → cis-2-Chlorodienelactone  (cytosol)
   Genes: G_SO_1671

Clavulanic acid biosynthesis
1. rxn03762 (rxn03762_c0), EC 2.5.1.66
   L-Arginine + Glyceraldehyde3-phosphate → Phosphate + H+ + L-N2-(2-Carboxyethyl)arginine  (cytosol)
   Genes: G_SO_3948
2. R05465_c0 (reversible) (rxn03762_c0_REV), EC 2.5.1.66
   Phosphate + H+ + L-N2-(2-Carboxyethyl)arginine → L-Arginine + Glyceraldehyde3-phosphate  (cytosol)
   Genes: G_SO_3948

Styrene degradation
1. AMID5 (rxn03839_c0), EC 3.5.1.4
   H2O + Acrylamide → NH3 + Acrylate  (cytosol)
   Genes: G_SO_4092

rubber biosynthesis
1. Farnesyl diphosphate Isopentenyl diphosphate farnesyl cistransferase (rxn03843_c0_EXP_1), EC 2.5.1.-
   Isopentenyldiphosphate + Farnesyldiphosphate → PPi + H+ + trans,trans,cis-Geranylgeranyl diphosphate  (cytosol)
   Genes: G_SO_1633
2. Farnesyl diphosphate Isopentenyl diphosphate farnesyl cistransferase (rxn03843_c0_EXP_2), EC 2.5.1.-
   Isopentenyldiphosphate + Farnesyldiphosphate → PPi + H+ + trans,trans,cis-Geranylgeranyl diphosphate  (cytosol)
   Genes: G_SO_2436

acetyl-CoA fermentation to butanoate II
1. (S)-3-Hydroxybutanoyl-CoA:NADP+ oxidoreductase (rxn03861_c0), EC 1.1.1.157, 1.1.1.36
   NADPH + H+ + Acetoacetyl-CoA → NADP + 3-Hydroxybutanoyl-CoA  (cytosol)
   Genes: G_SO_3263

anaerobic aromatic compound degradation (Thauera aromatica)
1. rxn03872 (rxn03872_c0_EXP_1), EC 3.1.2.-, 3.7.1.21
   H2O + 6-Oxo-2-hydroxycyclohexane-1-carboxyl-CoA → H+ + 3-Hydroxypimelyl-CoA  (cytosol)
   Genes: G_SO_A0160
2. rxn03872 (rxn03872_c0_EXP_2), EC 3.1.2.-, 3.7.1.21
   H2O + 6-Oxo-2-hydroxycyclohexane-1-carboxyl-CoA → H+ + 3-Hydroxypimelyl-CoA  (cytosol)
   Genes: G_SO_2055

L-lysine biosynthesis V
1. rxn04658 (rxn04658_c0), EC 1.2.1.-
   NADPH + H+ + N2-Acetyl-L-aminoadipyl-delta-phosphate → NADP + Phosphate + N2-Acetyl-L-aminoadipate semialdehyde  (cytosol)
   Genes: G_SO_3070

superpathway of purine nucleotides de novo biosynthesis II
1. glycinamide ribonucleotide transformylase (rxn04783_c0), EC 2.1.2.-
   ATP + Formate + GAR → ADP + Phosphate + H+ + N-Formyl-GAR  (cytosol)
   Genes: G_SO_3613

formaldehyde oxidation II (glutathione-dependent)
1. S-(hydroxymethyl)glutathione:NADP+ oxidoreductase (rxn04938_c0_EXP_1), EC 1.1.1.284
   NADPH + H+ + S-Formylglutathione → NADP + S-(Hydroxymethyl)glutathione  (cytosol)
   Genes: G_SO_2054
2. S-(hydroxymethyl)glutathione:NADP+ oxidoreductase (rxn04938_c0_EXP_2), EC 1.1.1.284
   NADPH + H+ + S-Formylglutathione → NADP + S-(Hydroxymethyl)glutathione  (cytosol)
   Genes: G_SO_A0161

ophiobolin F biosynthesis
1. geranylgeranyl diphosphate isopentenyl diphosphate transtransferase (rxn05287_c0_EXP_1), EC 2.5.1.81
   Isopentenyldiphosphate + Geranylgeranyl diphosphate → PPi + H+ + pendp  (cytosol)
   Genes: G_SO_1526
2. geranylgeranyl diphosphate isopentenyl diphosphate transtransferase (rxn05287_c0_EXP_2), EC 2.5.1.81
   Isopentenyldiphosphate + Geranylgeranyl diphosphate → PPi + H+ + pendp  (cytosol)
   Genes: G_SO_3653

arsenic detoxification (mammals)
1. arsenite transporter via uniport (rxn05507_c0)
   Arsenite [cytosol] → Arsenite [periplasm]
   Genes: G_SO_0534
2. arsenite_transp_or_ter_via_unip_or_t_c0 (reversible) (rxn05507_c0_REV)
   Arsenite [periplasm] → Arsenite [cytosol]
   Genes: G_SO_0534

molybdenum cofactor biosynthesis
1. molybdate transport via ABC system (rxn05619_c0), EC 3.6.3.29, 3.A.1.8.-
   H2O [cytosol] + ATP [cytosol] + Molybdate [periplasm] → ADP [cytosol] + Phosphate [cytosol] + H+ [cytosol] + Molybdate [cytosol]
   Genes: G_SO_3863 and G_SO_3864 and G_SO_3865

S-adenosyl-L-methionine cycle I
1. S ribosylhomocysteine lyase (rxn05958_c0), EC 4.4.1.21
   S-Ribosylhomocysteine → Homocysteine + 4-5-dihydroxy-2-3-pentanedione  (cytosol)
   Genes: G_SO_1101

Glycosphingolipid biosynthesis - ganglio series
1. CMP N acetylneuraminate alpha N acetylneuraminyl 2 3 beta D galactoside alpha 2 8 N acetylneuraminyltransferase (rxn06735_c0), EC 2.4.99.8
   CMP-N-acetylneuraminate + GM3 → CMP + H+ + GD3  (cytosol)
   Genes: G_SO_1526
2. CMP_N_acetylneuraminate_alpha_N_acetylneuraminyl_2_3_beta_D_galactoside_alpha_2_8_N_acetylneuraminyltransferase_c0 (reversible) (rxn06735_c0_REV), EC 2.4.99.8
   CMP + H+ + GD3 → CMP-N-acetylneuraminate + GM3  (cytosol)
   Genes: G_SO_1526

superpathway of cytosolic glycolysis (plants), pyruvate dehydrogenase and TCA cycle
1. 2 Oxoglutarate dehydrogenase complex (rxn08094_c0_EXP_1), EC 2.3.1.61
   NAD + CoA + 2-Oxoglutarate → NADH + CO2 + Succinyl-CoA  (cytosol)
   Genes: G_SO_1930
2. 2 Oxoglutarate dehydrogenase complex (rxn08094_c0_EXP_2), EC 2.3.1.61
   NAD + CoA + 2-Oxoglutarate → NADH + CO2 + Succinyl-CoA  (cytosol)
   Genes: G_SO_1931

superpathway of histidine, purine, and pyrimidine biosynthesis
1. S dihydroorotate quinone oxidoreductase (rxn08335_c0), EC 1.3.3.1, 1.3.5.2
   S-Dihydroorotate + Ubiquinone-8 → Orotate + Ubiquinol-8  (cytosol)
   Genes: G_SO_2592

sporopollenin precursors biosynthesis
1. fatty-acid-CoA thioesterase (dodecanoate) (rxn08440_c0), EC 3.1.2.2
   H2O + Lauroyl-CoA → CoA + H+ + ddca  (cytosol)
   Genes: G_SO_2928

mixed acid fermentation
1. Formate-hydrogen lyase (rxn08518_c0)
   Formate [periplasm] + H+ [cytosol] → CO2 [cytosol] + H2 [periplasm]
   Genes: G_SO_3922 and G_SO_3920 and G_SO_3921

glycerol-3-phosphate to cytochrome bo oxidase electron transfer
1. sn glycerol 3 phosphate ubiquinone 8 oxidoreductase (rxn08556_c0), EC 1.1.5.3, 1.1.99.5
   Glycerol-3-phosphate + Ubiquinone-8 → Glycerone-phosphate + Ubiquinol-8  (cytosol)
   Genes: G_SO_0978
2. anaerobic glycerol 3 phosphate dehydrogenase (rxn08558_c0), EC 1.1.99.5
   Glycerol-3-phosphate + 2-Demethylmenaquinone 8 → Glycerone-phosphate + 2-Demethylmenaquinol 8  (cytosol)
   Genes: G_SO_0978

Lipid A-core biosynthesis (E. coli K-12)
1. heptosyltransferase I (LPS core synthesis) (rxn08710_c0), EC 2.4.-.-
   kdo2-lipid a + ADP-L-glycero-D-manno-heptose → ADP + heptosyl-kdo2-lipidA  (cytosol)
   Genes: G_SO_4678
2. heptosyltransferase II (LPS core synthesis) (rxn08711_c0), EC 2.-.-.-
   ADP-L-glycero-D-manno-heptose + heptosyl-kdo2-lipidA → ADP + heptosyl-heptosyl-kdo2-lipidA  (cytosol)
   Genes: G_SO_4678

muropeptide degradation
1. L-alanyl-gamma-L-glutamate peptidase (rxn08775_c0), EC 3.4.13.18
   H2O + L-alanine-L-glutamate → L-Glutamate + L-Alanine  (cytosol)

superpathway of methylglyoxal degradation
1. D-lactate dehydrogenase (rxn08783_c0), EC 1.1.-.-, 1.1.2.4, 1.1.5.-
   D-Lactate + Ubiquinone-8 → Pyruvate + Ubiquinol-8  (cytosol)
   Genes: G_SO_1521

citrate lyase activation
1. ATP 3 dephospho CoA 5 triphosphoribosyltransferase (rxn09320_c0), EC 2.4.2.52
   ATP + Dephospho-CoA → Adenine + 2'-(5''-triphosphoribosyl)-3'-dephospho-CoA  (cytosol)
   Genes: G_SO_2759
2. ATP_3_dephospho_CoA_5_triphosphoribosyltransferase_c0 (reversible) (rxn09320_c0_REV), EC 2.4.2.52
   Adenine + 2'-(5''-triphosphoribosyl)-3'-dephospho-CoA → ATP + Dephospho-CoA  (cytosol)
   Genes: G_SO_2759

bis(tungstenpterin) cofactor biosynthesis
1. tungstate transport via ABC system (periplasm) (rxn09333_c0), EC 3.6.3.55
   H2O [cytosol] + ATP [cytosol] + tungstate [periplasm] → ADP [cytosol] + Phosphate [cytosol] + H+ [cytosol] + tungstate [cytosol]
   Genes: G_SO_4719 and G_SO_4720 and G_SO_4721

pyruvate fermentation to hexanol (engineered)
1. trans 2 hexenoyl CoA reductase NAD plus (rxn10010_c0_EXP_1), EC 1.3.1.44
   NADH + H+ + (2E)-Hexenoyl-CoA → NAD + Hexanoyl-CoA  (cytosol)
   Genes: G_SO_2536
2. trans 2 hexenoyl CoA reductase NAD plus (rxn10010_c0_EXP_2), EC 1.3.1.44
   NADH + H+ + (2E)-Hexenoyl-CoA → NAD + Hexanoyl-CoA  (cytosol)
   Genes: G_SO_1800

ATP biosynthesis
1. F1 ATPase (rxn10042_c0), EC 3.6.3.14
   ADP [cytosol] + Phosphate [cytosol] + 4 H+ [periplasm] → H2O [cytosol] + ATP [cytosol] + 3 H+ [cytosol]
   Genes: G_SO_4748 and G_SO_4751 and G_SO_4746 and G_SO_4750 and G_SO_4752 and G_SO_4749 and G_SO_4753 and G_SO_4747 and G_SO_3225 and G_SO_4754
2. F1_ATPase_c0 (reversible) (rxn10042_c0_REV), EC 3.6.3.14
   H2O [cytosol] + ATP [cytosol] + 3 H+ [cytosol] → ADP [cytosol] + Phosphate [cytosol] + 4 H+ [periplasm]
   Genes: G_SO_4748 and G_SO_4751 and G_SO_4746 and G_SO_4750 and G_SO_4752 and G_SO_4749 and G_SO_4753 and G_SO_4747 and G_SO_3225 and G_SO_4754

superpathway of phospholipid biosynthesis I (bacteria)
1. acyl CoA sn glycerol 3 phosphate 1 O acyltransferase (rxn10204_c0_EXP_1), EC 2.3.1.15
   Glycerol-3-phosphate + strcoa → CoA + 1-octadecanoyl-sn-glycerol 3-phosphate  (cytosol)
   Genes: G_SO_4602
2. acyl CoA sn glycerol 3 phosphate 1 O acyltransferase (rxn10204_c0_EXP_2), EC 2.3.1.15
   Glycerol-3-phosphate + strcoa → CoA + 1-octadecanoyl-sn-glycerol 3-phosphate  (cytosol)
   Genes: G_SO_1290 and G_SO_2779

heterolactic fermentation
1. rxn11040 (rxn11040_c0), EC 1.1.1.343, 1.1.1.44
   NAD + 6-Phospho-D-gluconate → NADH + CO2 + D-Ribulose5-phosphate  (cytosol)
   Genes: G_SO_1902

cannabinoid biosynthesis
1. acyl coa transferase (c6:0) (rxn12288_c0)
   ATP + CoA + Hexanoate → PPi + AMP + H+ + Hexanoyl-CoA  (cytosol)
   Genes: G_SO_4576

Sesquiterpenoid and triterpenoid biosynthesis
1. 2E 6E farnesyl diphosphate lyase 3E 6E alpha farnesene forming (rxn14294_c0), EC 4.2.3.46
   Farnesyldiphosphate → PPi + H+ + alpha-Farnesene  (cytosol)
   Genes: G_SO_3079
2. 2E_6E_farnesyl_diphosphate_lyase_3E_6E_alpha_farnesene_forming_c0 (reversible) (rxn14294_c0_REV), EC 4.2.3.46
   PPi + H+ + alpha-Farnesene → Farnesyldiphosphate  (cytosol)
   Genes: G_SO_3079

superpathway of pentose and pentitol degradation
1. NADPH-dependent D-xylose reductase (rxn25136_c0), EC 1.1.1.307
   NADPH + H+ + (+)-xylose → NADP + Xylitol  (cytosol)
   Genes: G_SO_0900